One subsystem of Clostridium difficile 630 (csbl/Jenior_CdifficileGENRE_2021), a genome-scale metabolic model of Clostridioides difficile 630: 3 reactions and 2 genes.
The model file names no subsystems; reactions are grouped by the subsystem or pathway that their identifiers have in BiGG, VMH, KEGG or MetaCyc, so a group may be only a fragment of its pathway.

reaction | equation | compartment | EC | gene rule | PMID
rxn07622 | H2O + Dihydrophloroglucinol <-> H+ + 3-Hydroxy-5-oxohexanoate | cytosol | 3.7.1.- | 272563_._8_._peg_._3588 | -
rxn03721 | H2O + DNTP <-> H+ + PNP + DETP | cytosol | 3.1.8.1 | 272563_._8_._peg_._2977 | -
rxn03837 | H2O + Paraoxon <-> H+ + PNP + Diethylphosphoric acid | cytosol | 3.1.8.1 | 272563_._8_._peg_._2977 | -

Genes: 272563_._8_._peg_._3588, 272563_._8_._peg_._2977

Subsystem: Aminobenzoate degradation